Pathway: Sulfur relay system - Klebsiella pneumoniae subsp. pneumoniae 1084 (serotype K1)
KEGG pathway kpp04122
Organism: Klebsiella pneumoniae subsp. pneumoniae 1084 (serotype K1) (Prokaryotes > Bacteria > Enterobacteria > Klebsiella)
The steps and any description are KEGG's general ones. This genome's genes are matched to them by orthology.
Class: Genetic Information Processing > Folding, sorting and degradation

[Interactions and regulation (reference wiring, genes placed by orthology)]
  A79E_1240 [iscS] activates A79E_1250 [TST].
  A79E_1240 [iscS] activates A79E_0278 [tusA].
  A79E_0278 [tusA] activates A79E_0380 [tusD].
  A79E_0380 [tusD] activates A79E_0381 [tusC] and A79E_3242 [tusE].
  A79E_3242 [tusE] activates A79E_3087 [mnmA] by binding.
  A79E_3429 [moaD] binds A79E_3381 [moeB].
  A79E_3429 [moaD] activates A79E_3428 [MOCS2B].
  A79E_2973 [ynjE] is linked to A79E_1240 [iscS] (relation type not given).
  A79E_1240 [iscS] activates A79E_3381 [moeB].
  A79E_0382 [tusB] activates A79E_0381 [tusC].
  A79E_1240 [iscS] activates A79E_3910 [thiI].
  A79E_3910 [thiI] binds A79E_4813 [thiF].
  A79E_4814 [thiS] activates A79E_4813 [thiF].

[Genes]
  A79E_1240: Cysteine desulfurase [K04487; EC 2.8.1.7]
  A79E_1250: Thiosulfate sulfurtransferase, rhodanese [K01011; EC 2.8.1.1, 2.8.1.2]
  A79E_0278: tRNA 5-methylaminomethyl-2-thiouridine synthase TusA [K04085; EC 2.8.1.-]
  A79E_0382: tRNA 5-methylaminomethyl-2-thiouridine synthase TusB [K07237]
  A79E_0381: tRNA 5-methylaminomethyl-2-thiouridine synthase TusC [K07236]
  A79E_0380: tRNA 5-methylaminomethyl-2-thiouridine synthase TusD [K07235; EC 2.8.1.-]
  [EC:2.8.1.-]
  A79E_3242: tRNA 2-thiouridine synthesizing protein E [K11179; EC 2.8.1.-]
  A79E_3087: tRNA (5-methylaminomethyl-2-thiouridylate)-methyltransferase [K00566; EC 2.8.1.13]
  A79E_3428: Molybdenum cofactor biosynthesis protein MoaE [K03635; EC 2.8.1.12]
  A79E_3432: Molybdenum cofactor biosynthesis protein MoaA [K03639; EC 4.1.99.22]
  A79E_3429: Molybdenum cofactor biosynthesis protein MoaD [K03636]
  A79E_2973: Putative thiosulfate sulfurtransferase ynjE [K21028; EC 2.8.1.11]
  A79E_3381: Molybdopterin biosynthesis protein MoeB [K21029; EC 2.7.7.80]
  A79E_3430: Molybdenum cofactor biosynthesis protein MoaC [K03637; EC 4.6.1.17]
  A79E_4282: Molybdopterin biosynthesis Mog protein, molybdochelatase [K03831; EC 2.7.7.75]
  A79E_3431: Molybdenum cofactor biosynthesis protein MoaB [K03638; EC 2.7.7.75]
  A79E_3910: tRNA S(4)U 4-thiouridine synthase [K03151; EC 2.8.1.4]
  A79E_4814: Sulfur carrier protein ThiS [K03154]
  A79E_4813: Sulfur carrier protein adenylyltransferase ThiF [K03148; EC 2.7.7.73]
